One subsystem of AGORA2 Enterococcus faecium E1552, a genome-scale metabolic model of Enterococcus faecium E1552, version 2.01: 4 reactions and 2 genes.

reaction | equation | compartment | EC | gene rule | PMID
Glycochenodeoxycholate hydrolysis by bile salt hydrolase (EC 3.5.1.24) | glycochenodeoxycholate + H2O → chenodeoxycholate + Glycine + H+ | extracellular space | - | 1138895.3.496.peg or 1138895.3.538.peg | -
Glycocholate hydrolysis by bile salt hydrolase (EC 3.5.1.24) | glycocholate + H2O → Cholate + Glycine + H+ | extracellular space | - | 1138895.3.496.peg or 1138895.3.538.peg | -
Taurochenodeoxycholate hydrolysis by bile salt hydrolase (EC 3.5.1.24, EC 3.5.1.74) | H2O + taurochenodeoxycholate → chenodeoxycholate + H+ + Taurine | extracellular space | - | 1138895.3.496.peg or 1138895.3.538.peg | -
Taurocholate hydrolysis by bile salt hydrolase (EC 3.5.1.24) | H2O + taurocholate → Cholate + H+ + Taurine | extracellular space | - | 1138895.3.496.peg or 1138895.3.538.peg | -

Genes: 1138895.3.496.peg, 1138895.3.538.peg

Subsystem: Bile acid metabolism